1163742.3 (emmamglass/PATHGENN): Selenocompound metabolism
Organism: Helicobacter pylori PeCan18
6 reactions and 13 genes.
The model file names no subsystems; reactions are grouped by the subsystem or pathway that their identifiers have in BiGG, VMH, KEGG or MetaCyc, so a group may be only a fragment of its pathway.
Identifiers like hca:HPPC18_05790 are KEGG genes, often of other species, which seem to stand in for this genome's matching genes.

reaction | equation | compartment | EC | gene rule | PMID
rxn32752_c: Hydrogen selenide:NADP+ oxidoreductase | 3 NADPH + 4 H+ + Selenite <-> 3 H2O + 3 NADP + Selenide | cytosol | 1.8.1.-, 1.8.1.9 | hca:HPPC18_05790 or mhad:B586_16720 or tsh:Tsac_0928 or hca:HPPC18_04075 | -
rxn16213_c: methaneselenol:NADP+ oxidoreductase | Methylselenic acid + 2 NADPH + 3 H+ <-> Methaneselenol + 2 H2O + 2 NADP | cytosol | 1.8.1.9 | hca:HPPC18_05790 or mhad:B586_16720 or tsh:Tsac_0928 or hca:HPPC18_04075 | -
rxn23129_c: ATP:selenate adenylyltransferase | Selenate + ATP <-> PPi + Adenylylselenate | cytosol | 2.7.7.4 | ahu:A6A40_03165 or pmob:HG718_01310 or ccoi:YSU_00810 or aol:S58_11700 or fla:SY85_11130 or bra:BRADO1063 | -
rxn03379_c: Selenocystathionine L-homocysteine-lyase (deaminating) | Selenocystathionine + H2O <-> Selenohomocysteine + NH3 + Pyruvate | cytosol | 4.4.1.8 | hca:HPPC18_00550 | -
rxn16206_c: 5-methyltetrahydropteroyltri-L-glutamate:L-selenohomocysteine Se-methyltransferase | 5-Methyltetrahydropteroyltri-L-glutamate + Selenohomocysteine <-> Tetrahydropteroyltri-L-glutamate + Selenomethionine | cytosol | 2.1.1.13, 2.1.1.14 | daa:AKL17_2636 | -
rxn35492_c: Selenocysteine synthase | Selenophosphate + L-Seryl-tRNA(Sec) <-> L-Selenocysteinyl-tRNA(Sec) + Phosphate + 2 H+ | cytosol | 2.9.1.1 | hca:HPPC18_07035 | -